Secondary transporters in an organism or community that the file does not name
Subsystem of 1080 (emmaatlls/git_repository_emma), a genome-scale metabolic model of an organism or community that the file does not name. It holds 8 reactions and 4 genes.
The model file names no subsystems; reactions are grouped by the subsystem or pathway that their identifiers have in BiGG, VMH, KEGG or MetaCyc, so a group may be only a fragment of its pathway.

1. CAt6
   Calcium [cytosol] + Sodium [extracellular space] <-> Calcium [extracellular space] + Sodium [cytosol]

2. CELBt2
   Cellobiose [extracellular space] + H+ [extracellular space] -> Cellobiose [cytosol] + H+ [cytosol]
   Genes: NOCFIE_04210

3. GALt2_3
   Beta D-Galactose [extracellular space] + H+ [extracellular space] -> Beta D-Galactose [cytosol] + H+ [cytosol]
   Genes: NOCFIE_04210

4. GLCAt2
   Alpha D-glucose [extracellular space] + H+ [extracellular space] -> Alpha D-glucose [cytosol] + H+ [cytosol]
   Genes: NOCFIE_04210

5. MALt3r
   H+ [extracellular space] + L-Malate [cytosol] -> H+ [cytosol] + L-Malate [extracellular space]
   Genes: NOCFIE_01137

6. D sorbitol transport in via proton symport (SBTt2)
   H+ [extracellular space] + D-Sorbitol [extracellular space] -> H+ [cytosol] + D-Sorbitol [cytosol]
   Genes: NOCFIE_04210

7. Major Facilitator(MFS) TCDB:2.A.18.6.3 (r1143)
   L-Aspartate [extracellular space] + Sodium [extracellular space] -> L-Aspartate [cytosol] + Sodium [cytosol]
   Genes: NOCFIE_00428

8. Major Facilitator(MFS) TCDB:2.A.1.14.6 (r2136)
   Sodium [extracellular space] + Phosphate [extracellular space] -> Sodium [cytosol] + Phosphate [cytosol]
   Genes: NOCFIE_03636

Genes: NOCFIE_04210, NOCFIE_01137, NOCFIE_00428, NOCFIE_03636